HS (PaulineGHG/aucomana): pyridoxal 5'-phosphate salvage I
Organism: an organism or community that the file does not name
5 reactions and 3 genes.

1. pyridoxal kinase
   ATP + pyridoxine => H+ + ADP + pyridoxine 5'-phosphate  (cytosol)
   Genes: (CP000802_1_1704) or (CP000802_1_2542)

2. pyridoxamine 5'-phosphate oxidase
   dioxygen + pyridoxine 5'-phosphate => hydrogen peroxide + pyridoxal 5'-phosphate  (cytosol)
   Genes: CP000802_1_1706

3. pyridoxal kinase
   pyridoxamine + ATP => pyridoxamine 5'-phosphate + H+ + ADP  (cytosol)
   Genes: (CP000802_1_1704) or (CP000802_1_2542)

4. pyridoxamine 5'-phosphate oxidase
   H2O + pyridoxamine 5'-phosphate + dioxygen => ammonium + hydrogen peroxide + pyridoxal 5'-phosphate  (cytosol)
   Genes: CP000802_1_1706

5. pyridoxal kinase
   pyridoxal + ATP => pyridoxal 5'-phosphate + H+ + ADP  (cytosol)
   Genes: (CP000802_1_1704) or (CP000802_1_2542)

Genes: CP000802_1_1706, CP000802_1_1704, CP000802_1_2542